One subsystem of Unconfirmed_Organism:_Genus_species_SEED_model (diCenzo-GC/M14_genome_analyses), a genome-scale metabolic model of an organism or community that the file does not name: 4 reactions and 42 genes.
The model file names no subsystems; reactions are grouped by the subsystem or pathway that their identifiers have in BiGG, VMH, KEGG or MetaCyc, so a group may be only a fragment of its pathway.

reaction | equation | compartment | EC | gene rule | PMID
trans-3-Chloro-2-propene-1-ol:NAD+ oxidoreductase | NAD + trans-3-Chloro-2-propene-1-ol ⇌ NADH + H+ + 3-Chloroallyl aldehyde | cytosol_0 | 1.1.1.1 | CDS_3869 or BLJAPNOD_02048 or BLJAPNOD_01679 or BLJAPNOD_03941 or CDS_3611 or BLJAPNOD_03680 or BLJAPNOD_06267 or BLJAPNOD_06103 or BLJAPNOD_01367 or BLJAPNOD_02508 | -
cis-3-Chloro-2-propene-1-ol:NAD+ oxidoreductase | NAD + cis-3-Chloro-2-propene-1-ol ⇌ NADH + H+ + cis-3-Chloroallyl aldehyde | cytosol_0 | 1.1.1.1 | CDS_3611 or BLJAPNOD_01679 or BLJAPNOD_03941 or CDS_3869 or BLJAPNOD_02048 or BLJAPNOD_01367 or BLJAPNOD_02508 or BLJAPNOD_03680 or BLJAPNOD_06267 or BLJAPNOD_06103 | -
ethylene oxide hydrolase | H2O + Ethylene oxide ⇌ 1,2-Ethanediol | cytosol_0 | 3.3.2.10 | CDS_327 | -
dichloromethane chloride lyase adding H2O chloride hydrolysing formaldehyde forming | H2O + Dichloromethane ⇌ Formaldehyde + 2 H+ + 2 Cl- | cytosol_0 | 4.5.1.3 | BLJAPNOD_06003 or BLJAPNOD_04225 or BLJAPNOD_06508 or BLJAPNOD_01189 or BLJAPNOD_01248 or BLJAPNOD_01727 or BLJAPNOD_06323 or BLJAPNOD_03419 or BLJAPNOD_06962 or BLJAPNOD_05156 or BLJAPNOD_05279 or BLJAPNOD_02569 or BLJAPNOD_03177 or BLJAPNOD_00148 or BLJAPNOD_02486 or BLJAPNOD_02428 or BLJAPNOD_06438 or BLJAPNOD_06178 or BLJAPNOD_04960 or BLJAPNOD_05598 or BLJAPNOD_05681 or BLJAPNOD_00406 or BLJAPNOD_05739 or BLJAPNOD_02249 or BLJAPNOD_01025 or BLJAPNOD_04593 or CDS_6237 or BLJAPNOD_00997 or BLJAPNOD_00405 or BLJAPNOD_06760 or BLJAPNOD_02570 | -

Genes: CDS_3869, BLJAPNOD_02048, BLJAPNOD_01679, BLJAPNOD_03941, CDS_3611, BLJAPNOD_03680, BLJAPNOD_06267, BLJAPNOD_06103, BLJAPNOD_01367, BLJAPNOD_02508, CDS_327, BLJAPNOD_06003, BLJAPNOD_04225, BLJAPNOD_06508, BLJAPNOD_01189, BLJAPNOD_01248, BLJAPNOD_01727, BLJAPNOD_06323, BLJAPNOD_03419, BLJAPNOD_06962, BLJAPNOD_05156, BLJAPNOD_05279, BLJAPNOD_02569, BLJAPNOD_03177, BLJAPNOD_00148, BLJAPNOD_02486, BLJAPNOD_02428, BLJAPNOD_06438, BLJAPNOD_06178, BLJAPNOD_04960, BLJAPNOD_05598, BLJAPNOD_05681, BLJAPNOD_00406, BLJAPNOD_05739, BLJAPNOD_02249, BLJAPNOD_01025, BLJAPNOD_04593, CDS_6237, BLJAPNOD_00997, BLJAPNOD_00405, BLJAPNOD_06760, BLJAPNOD_02570

Subsystem: Chloroalkane and chloroalkene degradation